A KEGG organism pathway
Organism: Bacillus amyloliquefaciens LFB112 (Prokaryotes > Bacteria > Bacilli > Bacillus)
Projected from a reference pathway through KEGG orthologs, so not all of it need apply to this organism.

[Reaction sequence 1 (genes listed for only part of it)]
Step 1: Acetyl-CoA <=> Acetoacetyl-CoA. 2 Acetyl-CoA <=> CoA + Acetoacetyl-CoA (R00238, EC 2.3.1.9). Catalysed by acetyl-CoA C-acetyltransferase: U722_05350, U722_12225.
Step 2: Acetoacetyl-CoA + Acetyl-CoA => (S)-3-Hydroxy-3-methylglutaryl-CoA. Reaction R01978. No gene is listed for this step.
Step 3: (S)-3-Hydroxy-3-methylglutaryl-CoA => Acetoacetate + Acetyl-CoA. (S)-3-Hydroxy-3-methylglutaryl-CoA <=> Acetyl-CoA + Acetoacetate (R01360, EC 4.1.3.4). Catalysed by hydroxymethylglutaryl-CoA lyase: U722_09705.
Step 4: Acetoacetate <=> (R)-3-Hydroxybutanoate. (R)-3-Hydroxybutanoate + NAD+ <=> Acetoacetate + NADH + H+ (R01361, EC 1.1.1.30). Catalysed by 3-hydroxybutyrate dehydrogenase: U722_09630, U722_20095.
Step 5: From the product of step 3: Acetoacetate => Acetone. Acetoacetate <=> Acetone + CO2 (R01366, EC 4.1.1.4). Catalysed by acetoacetate decarboxylase: U722_16140.

[Reaction sequence 2 (genes listed for only part of it)]
Step 1: L-Glutamate => 4-Aminobutanoate. Reaction R00261. No gene is listed for this step.
Step 2: 4-Aminobutanoate <=> Succinate semialdehyde. 4-Aminobutanoate + 2-Oxoglutarate <=> Succinate semialdehyde + L-Glutamate (R01648, EC 2.6.1.19). Catalysed by 4-aminobutyrate aminotransferase / (S)-3-amino-2-methylpropionate transaminase / 5-aminovalerate transaminase: U722_02105.
Step 3: Succinate semialdehyde => Succinate. Succinate semialdehyde + NAD+ + H2O <=> Succinate + NADH + H+ (R00713, EC 1.2.1.16). Catalysed by succinate-semialdehyde dehydrogenase / glutarate-semialdehyde dehydrogenase: gabD (U722_02110). Alternatively: Succinate semialdehyde + NADP+ + H2O <=> Succinate + NADPH + H+ (R00714, EC 1.2.1.16, 1.2.1.79). Catalysed by succinate-semialdehyde dehydrogenase / glutarate-semialdehyde dehydrogenase: gabD.

[Further reactions]
  Acetoacetate <=> Acetoacetyl-CoA. Succinyl-CoA + Acetoacetate <=> Succinate + Acetoacetyl-CoA (R00410, EC 2.8.3.5). Catalysed by 3-oxoacid CoA-transferase subunit A: U722_09640; 3-oxoacid CoA-transferase subunit B: U722_09635.
  Acetoacetyl-CoA <=> Acetoacetate. Acetoacetyl-CoA + Acetate <=> Acetoacetate + Acetyl-CoA (R01359, EC 2.8.3.8). Catalysed by acetate CoA/acetoacetate CoA-transferase alpha subunit: U722_10665; acetate CoA/acetoacetate CoA-transferase beta subunit: U722_10660.
  Succinate <=> Fumarate. Quinone + Succinate <=> Hydroquinone + Fumarate (R02164, EC 1.3.5.1). Catalysed by succinate dehydrogenase flavoprotein subunit: sdhA (U722_13835); succinate dehydrogenase iron-sulfur subunit: U722_13830; succinate dehydrogenase cytochrome b subunit: U722_13840.
  (R)-Malate <=> Pyruvate. (R)-Malate + NAD+ <=> Pyruvate + CO2 + NADH + H+ (R00215, EC 1.1.1.83). Catalysed by tartrate dehydrogenase/decarboxylase / D-malate dehydrogenase: U722_03015.
  Pyruvate => (S)-2-Acetolactate. (S)-2-Acetolactate + CO2 <=> 2 Pyruvate (R00226, EC 2.2.1.6). Catalysed by acetolactate synthase I/II/III large subunit: U722_13750, U722_17780; acetolactate synthase I/III small subunit: U722_13745.
  (S)-2-Acetolactate => (R)-Acetoin. (S)-2-Acetolactate <=> (R)-Acetoin + CO2 (R02948, EC 4.1.1.5). Catalysed by acetolactate decarboxylase: U722_17775.
  (R)-Acetoin <=> (R,R)-Butane-2,3-diol. (R,R)-Butane-2,3-diol + NAD+ <=> (R)-Acetoin + NADH + H+ (R02946, EC 1.1.1.4). Catalysed by (R,R)-butanediol dehydrogenase / meso-butanediol dehydrogenase / diacetyl reductase: U722_01060, U722_03300.
  Diacetyl => (R)-Acetoin. (R)-Acetoin + NAD+ <=> Diacetyl + NADH + H+ (R02855, EC 1.1.1.303). Catalysed by (R,R)-butanediol dehydrogenase / meso-butanediol dehydrogenase / diacetyl reductase: U722_01060, U722_03300.
  Butanoyl-CoA <=> Butanoylphosphate. Butanoyl-CoA + Orthophosphate <=> CoA + Butanoylphosphate (R01174, EC 2.3.1.19). Catalysed by phosphate butyryltransferase: U722_12185.
  Butanoyl-CoA <=> Butanoic acid. Butanoyl-CoA + Acetate <=> Butanoic acid + Acetyl-CoA (R01179, EC 2.8.3.8). Catalysed by acetate CoA/acetoacetate CoA-transferase alpha subunit: U722_10665; acetate CoA/acetoacetate CoA-transferase beta subunit: U722_10660.
  Butanoic acid <=> Butanoylphosphate. ATP + Butanoic acid <=> ADP + Butanoylphosphate (R01688, EC 2.7.2.7). Catalysed by butyrate kinase: U722_12175.
  Crotonoyl-CoA <=> (S)-3-Hydroxybutanoyl-CoA. (S)-3-Hydroxybutanoyl-CoA <=> Crotonoyl-CoA + H2O (R03026, EC 4.2.1.150). Catalysed by short-chain-enoyl-CoA hydratase: U722_09700.
  (S)-3-Hydroxybutanoyl-CoA <=> Acetoacetyl-CoA. (S)-3-Hydroxybutanoyl-CoA + NAD+ <=> Acetoacetyl-CoA + NADH + H+ (R01975, EC 1.1.1.35). Catalysed by 3-hydroxyacyl-CoA dehydrogenase: U722_16095.
  (S)-3-Hydroxybutanoyl-CoA <=> Acetoacetyl-CoA. (S)-3-Hydroxybutanoyl-CoA + NADP+ <=> Acetoacetyl-CoA + NADPH + H+ (R01976, EC 1.1.1.157). Catalysed by 3-hydroxybutyryl-CoA dehydrogenase: U722_12220.
  meso-2,3-Butanediol <=> (S)-Acetoin. meso-2,3-Butanediol + NAD+ <=> (S)-Acetoin + NADH + H+ (R10504, EC 1.1.1.-). Catalysed by (R,R)-butanediol dehydrogenase / meso-butanediol dehydrogenase / diacetyl reductase: U722_01060, U722_03300.

Name of this pathway: Butanoate metabolism - Bacillus amyloliquefaciens LFB112
KEGG pathway bamf00650
Class: Metabolism > Carbohydrate metabolism
